One subsystem of 1658109.0 (lanl/friendlyNets), a genome-scale metabolic model of Candidatus Stoquefichus sp. SB1: 5 reactions and 12 genes.
The model file names no subsystems; reactions are grouped by the subsystem or pathway that their identifiers have in BiGG, VMH, KEGG or MetaCyc, so a group may be only a fragment of its pathway.

1. propanoyl-CoA:formate C-propanoyltransferase, EC 2.3.1.-, 2.3.1.54
   CoA + 2-Oxobutyrate <=> Formate + Propionyl-CoA  (cytosol)
   Genes: WP_050636783.1 or WP_050636041.1 or WP_050636105.1

2. glycerone-phosphate phosphate-lyase (methylglyoxal-forming), EC 4.2.3.3
   Glycerone-phosphate => 2-Oxopropanal + Phosphate  (cytosol)
   Genes: WP_050638303.1

3. aldose reductase (methylglyoxal), EC 1.1.1.-
   NADPH + H+ + 2-Oxopropanal <=> Acetol + NADP  (cytosol)
   Genes: WP_050637932.1 or WP_050635315.1 or WP_050635319.1

4. Propane-1,2-diol:NAD+ oxidoreductase, EC 1.1.1.77
   1,2-Propanediol + NAD <=> L-Lactaldehyde + NADH + H+  (cytosol)
   Genes: WP_050638545.1

5. Propane-1,3-diol:NAD+ 1-oxidoreductase, EC 1.1.1.1, 1.1.1.202
   Propanal + NADH + H+ <=> Optal + NAD  (cytosol)
   Genes: WP_050637349.1 or WP_050635300.1 or WP_050636901.1 or WP_050637483.1

Genes: WP_050636783.1, WP_050636041.1, WP_050636105.1, WP_050638303.1, WP_050638545.1, WP_050637932.1, WP_050635315.1, WP_050635319.1, WP_050637349.1, WP_050635300.1, WP_050636901.1, WP_050637483.1

Subsystem: Propanoate metabolism